Pathway: Exopolysaccharide biosynthesis - Actinomyces sp. 432
KEGG pathway actz00543
Organism: Actinomyces sp. 432 (Prokaryotes > Bacteria > Actinomycetota > Actinomyces)
The steps and any description are KEGG's general ones. This genome's genes are matched to them by orthology.
Only part of this genome's gene assignments is listed here.
Class: Metabolism > Glycan biosynthesis and metabolism

Genes:
CWT12_02560: hypothetical protein [K16710]
